One subsystem of Path2Models BMID000000140717, a genome-scale metabolic model of Desulfotalea psychrophila (strain LSv54 / DSM 12343): 54 reactions and 53 genes.
The model assigns no subsystems; reactions are grouped by the KEGG pathway of their KEGG reaction, so a group may be only a fragment of its pathway. Arrows are two-way because the pipeline did not curate directions.

- 2 H(+) + heme b <-> Fe(2+) + Protoporphyrin in the intracellular. protoheme ferro-lyase (protoporphyrin-forming) (EC 4.99.1.1), encoded by DP1085 or MetaCyc_GJW5_1118_MONOMER.
- 4 H(+) + 4 Fe(2+) + dioxygen <-> 4 Fe(3+) + 2 H2O in the intracellular. Fe(II):oxygen oxidoreductase (EC 1.16.3.1), encoded by DP1670.
- H(+) + 2 H(+) + siroheme <-> Fe(2+) + sirohydrochlorin in the intracellular. S-Adenosyl-L-methionine:uroporphyrin-III C-methyltransferase (EC 4.99.1.4), encoded by DP3081 or MetaCyc_GJW5_3168_MONOMER.
- H(+) + NADH(2-) + sirohydrochlorin <-> NAD(+) + dihydrosirohydrochlorin in the intracellular. S-Adenosyl-L-methionine:uroporphyrin-III C-methyltransferase (EC 1.3.1.76, 2.1.1.107), encoded by DP3081.
- H(+) + 2 S-adenosyl-L-homocysteine + dihydrosirohydrochlorin <-> 2 S-adenosyl-L-methionine + uroporphyrinogen III(8-) in the intracellular. S-adenosyl-L-methionine:uroporphyrin-III C-methyltransferase (EC 2.1.1.107), encoded by DP1734.
- 2 CO(2) + 2 5'-deoxyadenosine + protoporphyrinogen(2-) + 2 L-methionine zwitterion <-> 2 S-adenosyl-L-methionine + coproporphyrinogen III(4-) in the intracellular. coproporphyrinogen-III:S-adenosyl-L-methionine oxidoreductase(decarboxylating) (EC 1.3.99.22), encoded by DP0716 or MetaCyc_GJW5_732_MONOMER.
- H(+) + S-adenosyl-L-homocysteine + cobalt-factor III <-> S-adenosyl-L-methionine + cobalt-sirohydrochlorin in the intracellular. S-adenosyl-L-methionine:cobalt-factor-II C20-methyltransferase (EC 2.1.1.151), encoded by DP0211.
- S-adenosyl-L-homocysteine + cobalt-precorrin 4 <-> S-adenosyl-L-methionine + cobalt-precorrin 3 in the intracellular. R05809 (EC 2.1.1.131), encoded by DP0224.
- H(+) + S-adenosyl-L-homocysteine + cobalt-precorrin 5 <-> S-adenosyl-L-methionine + cobalt-precorrin 4 in the intracellular. cobalt-precorrin-4 methyltransferase (EC 2.1.1.133), encoded by DP0222.
- H(+) + precorrin-3A(7-) + S-adenosyl-L-homocysteine <-> S-adenosyl-L-methionine + dihydrosirohydrochlorin in the intracellular. S-adenosyl-L-methionine:precorrin-4 C20-methyltransferase (EC 2.1.1.130), encoded by DP0211.
- 2 H(+) + precorrin-4(8-) + S-adenosyl-L-homocysteine <-> precorrin-3B(7-) + S-adenosyl-L-methionine in the intracellular. S-adenosyl-L-methionine:precorrin-3B C17-methyltransferase (EC 2.1.1.131), encoded by DP0224.
- H(+) + precorrin-5(8-) + S-adenosyl-L-homocysteine <-> precorrin-4(8-) + S-adenosyl-L-methionine in the intracellular. S-adenosyl-L-methionine:precorrin-4 C11 methyltransferase (EC 2.1.1.133), encoded by DP0222 or MetaCyc_GJW5_225_MONOMER.
- 2 H(+) + CO(2) + precorrin-8X(7-) + 2 S-adenosyl-L-homocysteine <-> 2 S-adenosyl-L-methionine + precorrin-6B in the intracellular. S-Adenosyl-L-methionine:1-precorrin-6Y C5,15-methyltransferase (C-12-decarboxylating) (EC 2.1.1.132), encoded by DP0221 or MetaCyc_GJW5_224_MONOMER.
- 2 H(+) + S-adenosyl-L-homocysteine + cobalt-precorrin-6A <-> S-adenosyl-L-methionine + Cobalt-precorrin 5B in the intracellular. S-adenosyl-L-methionine:cobalt-precorrin-5B (C1)-methyltransferase (EC 2.1.1.195), encoded by DP0220.
- H(+) + acetaldehyde + Cobalt-precorrin 5B <-> 2 H(+) + H2O + cobalt-precorrin 5 in the intracellular. cobalt-precorrin 5A acylhydrolase (EC 3.7.1.12), encoded by DP0223.
- S-adenosyl-L-homocysteine + magnesium-protoporphyrin IX 13-monomethyl ester <-> S-adenosyl-L-methionine + Mg-protoporphyrin in the intracellular. S-adenosyl-L-methionine:magnesium-protoporphyrin-IX O-methyltransferase (EC 2.1.1.11), no gene assigned.
- H2O + ATP + Mg(2+) + Protoporphyrin <-> 3 H(+) + ADP + phosphate + Mg-protoporphyrin in the intracellular. Magnesium-protoporphyrin IX chelatase (EC 6.6.1.1), no gene assigned.
- H(+) + cobalt-sirohydrochlorin <-> Co(2+) + sirohydrochlorin in the intracellular. sirohydrochlorin cobalt-lyase (EC 4.99.1.3), encoded by DP0212 or DP0592.
- H2O + ATP + Co(2+) + hydrogenobyrinate a,c-diamide <-> 3 H(+) + ADP + phosphate + cob(II)yrinic acid a,c diamide(4-) in the intracellular. hydrogenobyrinic-acid-a,c-diamide:cobalt cobalt-ligase (ADP-forming) (EC 6.6.1.2), encoded by MetaCyc_GJW5_215_MONOMER or MetaCyc_GJW5_598_MONOMER.
- 2 H(+) + 2 ADP + 2 L-glutamate + 2 phosphate + cob(II)yrinic acid a,c diamide(4-) <-> cob(II)yrinate(6-) + 2 H2O + 2 ATP + 2 L-glutamine zwitterion in the intracellular. cobyrinate:L-glutamine amido-ligase (ADP-forming) (EC 6.3.5.11), encoded by DP0218 or DP2763.
- cob(II)yrinate(6-) <-> cobalt-precorrin-8X in the intracellular. R05814 (EC 5.4.1.2), encoded by DP0219.
- 2 H2O + 2 ATP + 2 L-glutamine zwitterion + hydrogenobyrinate <-> 2 H(+) + 2 ADP + 2 L-glutamate + 2 phosphate + hydrogenobyrinate a,c-diamide in the intracellular. R05224 (EC 6.3.5.9), encoded by DP0218 or DP2763 or MetaCyc_GJW5_221_MONOMER or MetaCyc_GJW5_2846_MONOMER.
- ATP + L-glutamate + tRNA(Glu) <-> diphosphate(3-) + AMP + L-glutamyl-tRNA(Glu) in the intracellular. L-glutamate:tRNA(Glu) ligase (AMP-forming) (EC 6.1.1.17, 6.1.1.24), encoded by DP2737 or MetaCyc_GJW5_2820_MONOMER.
- H(+) + NADPH + L-glutamyl-tRNA(Glu) <-> (S)-4-amino-5-oxopentanoic acid zwitterion + NADP(+) + tRNA(Glu) in the intracellular. L-glutamate-semialdehyde: NADP+ oxidoreductase(L-glutamyl-tRNA(Glu)-forming) (EC 1.2.1.70), encoded by DP3079 or MetaCyc_GJW5_3166_MONOMER.
- 5-aminolevulinate <-> (S)-4-amino-5-oxopentanoic acid zwitterion in the intracellular. (S)-4-Amino-5-oxopentanoate 4,5-aminomutase (EC 5.4.3.8), encoded by DP0812 or MetaCyc_GJW5_839_MONOMER.
- H2O + NADP(+) + 131-hydroxy-magnesium-protoporphyrin IX 13-monomethyl ester <-> H(+) + dioxygen + NADPH + magnesium-protoporphyrin IX 13-monomethyl ester in the intracellular. magnesium-protoporphyrin-IX 13-monomethyl ester,NADPH:oxygen oxidoreductase (hydroxylating) (EC 1.14.13.81), encoded by MetaCyc_GJW5_1876_MONOMER or MetaCyc_GJW5_2827_MONOMER.
- 3 hydrogen peroxide + Protoporphyrin <-> protoporphyrinogen(2-) + 3 dioxygen in the intracellular. protoporphyrinogen-IX:oxygen oxidoreductase (EC 1.3.3.4), encoded by DP0277 or MetaCyc_GJW5_280_MONOMER.
- 2 H(+) + dioxygen + coproporphyrinogen III(4-) <-> 2 CO(2) + 2 H2O + protoporphyrinogen(2-) in the intracellular. Coproporphyrinogen:oxygen oxidoreductase(decarboxylating) (EC 1.3.3.3), encoded by DP0716.
- 4 H(+) + uroporphyrinogen III(8-) <-> 4 CO(2) + coproporphyrinogen III(4-) in the intracellular. Uroporphyrinogen-III carboxy-lyase (EC 4.1.1.37), encoded by DP1280 or MetaCyc_GJW5_1320_MONOMER.
- 4 H(+) + uroporphyrinogen I <-> 4 CO(2) + coproporphyrinogen I in the intracellular. Uroporphyrinogen I carboxy-lyase (EC 4.1.1.37), encoded by DP1280 or MetaCyc_GJW5_1320_MONOMER.
- H(+) + O-phosphonato-L-threonine(2-) <-> CO(2) + (R)-1-ammoniopropan-2-yl phosphate(1-) in the intracellular. L-threonine-O-3-phosphate carboxy-lyase (EC 4.1.1.81), encoded by MetaCyc_GJW5_2013_MONOMER.
- H(+) + ADP + adenosylcobinamide phosphate(1-) + phosphate <-> (R)-1-ammoniopropan-2-yl phosphate(1-) + ATP + adenosylcobyrate in the intracellular. adenosylcobyric acid:(R)-1-aminopropan-2-yl phosphate ligase (EC 6.3.1.10), encoded by DP1949 or MetaCyc_GJW5_2013_MONOMER.
- H(+) + adenosylcobinamide + ADP + phosphate <-> (2R)-2-hydroxypropylammonium + ATP + adenosylcobyrate in the intracellular. adenosylcobyric acid:(R)-1-aminopropan-2-ol ligase (ADP-forming) (EC 6.3.1.10), encoded by DP1949.
- H2O + adenosylcobinamide <-> (2R)-2-hydroxypropylammonium + adenosylcobyrate in the intracellular. adenosylcobinamide amidohydrolase (EC 3.5.1.90), encoded by DP1949.
- 4 H(+) + 4 ADP + adenosylcobyrate + 4 L-glutamate + 4 phosphate <-> adenosylcob(III)yrinate a,c-diamide + 4 H2O + 4 ATP + 4 L-glutamine zwitterion in the intracellular. R05225 (EC 6.3.5.10), encoded by MetaCyc_GJW5_2014_MONOMER.
- H(+) + ATP + Cob(I)yrinate a,c diamide <-> adenosylcob(III)yrinate a,c-diamide + triphosphate(4-) in the intracellular. ATP:cob(I)yrinic acid-a,c-diamide Cobeta-adenosyltransferase (EC 2.5.1.17), encoded by DP2168.
- H(+) + cob(I)inamide + ATP <-> triphosphate(4-) + adenosylcobinamide in the intracellular. ATP:cobinamide Cobeta-adenosyltransferase (EC 2.5.1.17), encoded by DP2168 or MetaCyc_GJW5_2234_MONOMER.
- H(+) + ADP + adenosylcobinamide phosphate(1-) <-> ATP + adenosylcobinamide in the intracellular. R05221 (EC 2.7.1.156), encoded by DP1953.
- H(+) + GTP + adenosylcobinamide <-> H(+) + GDP(2-) + adenosylcobinamide phosphate(1-) in the intracellular. R06558 (EC 2.7.1.156), encoded by DP1953.
- H(+) + GTP + adenosylcobinamide phosphate(1-) <-> diphosphate(3-) + adenosylcobinamide-GDP in the intracellular. R05222 (EC 2.7.7.62), encoded by DP1953 or MetaCyc_GJW5_2017_MONOMER.
- H(+) + GMP(3-) + adenosylcobalamin <-> adenosylcobinamide-GDP + alpha-ribazole in the intracellular. R05223 (EC 2.7.8.26), encoded by DP1951 or MetaCyc_GJW5_2015_MONOMER.
- alpha-ribazole + phosphate <-> alpha-ribazole 5'-phosphate(2-) + H2O in the intracellular. R04594 (EC 3.1.3.73), encoded by DP1954.
- H(+) + alpha-ribazole 5'-phosphate(2-) + nicotinate <-> 5,6-dimethylbenzimidazole + nicotinate beta-D-ribonucleotide in the intracellular. Nicotinate-nucleotide:dimethylbenzimidazole phospho-D-ribosyltransferase (EC 2.4.2.21), encoded by DP1952 or MetaCyc_GJW5_2016_MONOMER.
- H(+) + ATP + cob(I)alamin <-> triphosphate(4-) + adenosylcobalamin in the intracellular. ATP:cob(I)alamin Co-beta-adenosyltransferase (EC 2.5.1.17), encoded by MetaCyc_GJW5_2234_MONOMER.
- Protoporphyrin + 3 Menaquinol <-> protoporphyrinogen(2-) + 3 Menaquinone in the intracellular. protoporphyrinogen IX:menaquinone oxidoreductase (EC 1.3.5.3), encoded by DP0277.
- 2 H2O + NADP(+) + 131-oxo-magnesium-protoporphyrin IX 13-monomethyl ester <-> H(+) + dioxygen + NADPH + 131-hydroxy-magnesium-protoporphyrin IX 13-monomethyl ester in the intracellular. magnesium-protoporphyrin-IX 13-monomethyl ester,NADPH:oxygen oxidoreductase (hydroxylating) (EC 1.14.13.81), encoded by MetaCyc_GJW5_1876_MONOMER or MetaCyc_GJW5_2827_MONOMER.
- 2 H2O + NADP(+) + divinyl protochlorophyllide a <-> H(+) + dioxygen + NADPH + 131-oxo-magnesium-protoporphyrin IX 13-monomethyl ester in the intracellular. magnesium-protoporphyrin-IX 13-monomethyl ester,NADPH:oxygen oxidoreductase (hydroxylating) (EC 1.14.13.81), encoded by MetaCyc_GJW5_1876_MONOMER.
- H(+) + NADPH + monovinyl protochlorophyllide a <-> NADP(+) + chlorophyllide a in the intracellular. Chlorophyllide-a:NADP+ 7,8-oxidoreductase (EC 1.3.1.33), no gene assigned.
- reduced ferredoxin + 2 ATP + chlorophyllide a <-> oxidized ferredoxin + 2 ADP + 2 phosphate + monovinyl protochlorophyllide a in the intracellular. ATP-dependent ferredoxin:protochlorophyllide-a 7,8-oxidoreductase (EC 1.3.7.7), no gene assigned.
- H(+) + NADPH + divinyl protochlorophyllide a <-> NADP(+) + monovinyl protochlorophyllide a in the intracellular. chlorophyllide-a:NADP+ oxidoreductase (EC 1.3.1.33, 1.3.1.75), no gene assigned.
- H2O + uroporphyrinogen III(8-) <-> preuroporphyrinogen(8-) in the intracellular. Hydroxymethylbilane hydro-lyase(cyclizing) (EC 4.2.1.75), encoded by DP1734.
- H2O + 4 porphobilinogen(1-) <-> 4 NH4(+) + preuroporphyrinogen(8-) in the intracellular. porphobilinogen:(4-[2-carboxyethyl]-3-[carboxymethyl]pyrrol-2-yl)methyltransferase (hydrolysing) (EC 2.5.1.61, 4.2.1.24, 4.3.1.8), encoded by DP0602.
- H(+) + 2 H2O + porphobilinogen(1-) <-> 2 5-aminolevulinate in the intracellular. 5-aminolevulinate hydro-lyase (adding 5-aminolevulinate and cyclizing; porphobilinogen-forming) (EC 4.2.1.24), encoded by DP2824 or MetaCyc_GJW5_2907_MONOMER.
- H(+) + precorrin-8X(7-) <-> hydrogenobyrinate in the intracellular. Precorrin 8X 11,12-methylmutase (EC 5.4.1.2), encoded by DP0219 or MetaCyc_GJW5_222_MONOMER.

Genes: DP0716, MetaCyc_GJW5_732_MONOMER, DP1085, MetaCyc_GJW5_1118_MONOMER, DP1670, DP0277, MetaCyc_GJW5_280_MONOMER, DP1280, MetaCyc_GJW5_1320_MONOMER, DP1734, DP0602, DP2824, MetaCyc_GJW5_2907_MONOMER, DP0812, MetaCyc_GJW5_839_MONOMER, DP3079, MetaCyc_GJW5_3166_MONOMER, DP2737, MetaCyc_GJW5_2820_MONOMER, DP3081, MetaCyc_GJW5_3168_MONOMER, DP0212, DP0592, DP0211, DP0224, DP0222, MetaCyc_GJW5_225_MONOMER, DP0219, MetaCyc_GJW5_222_MONOMER, DP0218, DP2763, MetaCyc_GJW5_221_MONOMER, MetaCyc_GJW5_2846_MONOMER, DP2168, MetaCyc_GJW5_2234_MONOMER, DP1953, MetaCyc_GJW5_2017_MONOMER, DP1951, MetaCyc_GJW5_2015_MONOMER, DP1954, DP1952, MetaCyc_GJW5_2016_MONOMER, DP1949, MetaCyc_GJW5_2013_MONOMER, DP0221, MetaCyc_GJW5_224_MONOMER, DP0223, DP0220, MetaCyc_GJW5_215_MONOMER, MetaCyc_GJW5_598_MONOMER, MetaCyc_GJW5_1876_MONOMER, MetaCyc_GJW5_2827_MONOMER, MetaCyc_GJW5_2014_MONOMER

Subsystem: Porphyrin and chlorophyll metabolism